m9-EX_glcn_e:7.44Context_Model (extrevaro/e-merlin): Sulfur metabolism
Organism: Pseudomonas putida KT2440
5 reactions and 6 genes.
The model file names no subsystems; reactions are grouped by the subsystem or pathway that their identifiers have in BiGG, VMH, KEGG or MetaCyc, so a group may be only a fragment of its pathway.

reaction | equation | compartment | EC | gene rule | PMID
APSR: Adenosine 5'-phosphosulfate reductase; | Adenosine 5'-phosphosulfate + Reduced thioredoxin → AMP C10H12N5O7P + 2 H+ + Sulfite + Oxidized thioredoxin | cytosol | 1.8.4.10 | (PP_0510 and PP_2328) or (PP_2328 and PP_5069) or (PP_2328 and PP_5215) | -
FDMO5: FMNH2 dependent monooxygenase  pentanesulfonate | Reduced FMN + O2 + Pentanesulfonate → FMN C17H19N4O9P + H+ + H2O + Sulfite + Pentanal | cytosol | - | PP_0238 | -
FDMO7: FMNH2 dependent dimethylsulfone monooxygenase | 2 Reduced FMN + Dimethyl sulfone + 2 O2 → 2 FMN C17H19N4O9P + Formaldehyde + H+ + 2 H2O + Methanesulfonate | cytosol | - | PP_2765 | -
FDMOtau: FMNH2 dependent monooxygenase | Reduced FMN + O2 + Taurine C2H7NO3S → Aminoacetaldehyde + FMN C17H19N4O9P + H+ + H2O + Sulfite | cytosol | - | PP_0238 | -
ALDD31: Aminoacetaldehyde oxidation | Aminoacetaldehyde + H2O + NAD+ → Glycine + 2 H+ + NADH | cytosol | - | - | -

Genes: PP_0510, PP_2328, PP_5069, PP_5215, PP_0238, PP_2765